One subsystem of Core_model_1_0_0_alpha (Subasree514/Flux_Simulations), a genome-scale metabolic model of an organism or community that the file does not name: 13 reactions.

reaction | equation | compartment | EC | gene rule | PMID
NO synthesis from Arginine,Mitochondrial | 4 OXYGEN-MOLECULE + H+ + 3 NADPH + 2 L-Arginine => 2 Nitric oxide + 4 H2O + 3 NADP + 2 L-CITRULLINE | mitochondrion | 1.14.13.39 | - | -
Acetylornithine aminotransferase, Mitochondrial | N-acetyl-L-glutamate-5-semialdehyde + L-Glutamate <=> N(2)-Acetyl-L-Ornithine + 2-KETOGLUTARATE | mitochondrion | 2.6.1.11 | - | -
glutamate N-acetyltransferase, Mitochondria | L-Glutamate + N(2)-Acetyl-L-Ornithine => ACETYL-GLU + L-ORNITHINE | mitochondrion | 2.3.1.35 | - | -
NO synthesis from Arginine,Peroxisomal | 2 L-Arginine + 4 OXYGEN-MOLECULE + H+ + 3 NADPH => 2 L-Citrulline + 2 Nitric oxide + 4 H2O + 3 NADP | peroxisome | 1.14.13.39 | - | -
Cystine lyase, Apoplastic | L-Cystine + H2O <=> Pyruvate + Thiocysteine + NH3 | extracellular | 4.4.1.35 | - | -
Cystine lyase, Vacuolar | L-Cystine + H2O <=> Thiocysteine + Pyruvate + NH3 | vacuole | 4.4.1.35 | - | -
Cystathionine gamma-synthase 1, chloroplastic | O-Succinylhomoserine + L-Cysteine <=> Succinate + 2 H+ + L-CYSTATHIONINE | plastid | 2.5.1.48 | - | -
Probable amino-acid acetyltransferase NAGS2, chloroplastic | L-Glutamate + ACETYL-COA => H+ + ACETYL-GLU + CO-A | plastid | 2.3.1.1 | - | - Closed in the default model.
Cytosolic nonspecific dipeptidase,Cytoplasmic | H2O + L-Cysteinylglycine => L-Cysteine + Glycine | cytoplasm | 3.4.13.18 | - | - Closed in the default model.
Bifunctional cystathionine gamma-lyase, Cytoplasmic | L-Cystathionine + H2O <=> 2-Oxobutanoate + L-Cysteine + NH3 | cytoplasm | 4.4.1.1 | - | -
Oxoproline formation | Gamma-L-Glutamyl-L-Cysteine => 5-Oxoprolinate + L-Cysteine | cytoplasm | - | - | -
5-oxoprolinase,Cytoplasmic | 2 H2O + ATP + 5-Oxoprolinate => H+ + L-Glutamate + ADP + Pi | cytoplasm | 3.5.2.9 | - | - Closed in the default model.
Cystine lyase, Cytoplasmic | L-Cystine + H2O <=> Thiocysteine + Pyruvate + NH3 | cytoplasm | 4.4.1.35 | - | -

Subsystem: Aminoacid metabolism